2702.335 (emmamglass/bacterialvaginosis_interactions): Nitrogen metabolism
Organism: Gardnerella vaginalis
3 reactions and 6 genes.
The model file names no subsystems; reactions are grouped by the subsystem or pathway that their identifiers have in BiGG, VMH, KEGG or MetaCyc, so a group may be only a fragment of its pathway.
Gene identifiers with a prefix, such as mah:MEALZ_2286, appear to be sequence matches in KEGG and can belong to other species.

1. ammonium-hydroxide:NADP+ oxidoreductase, EC 1.7.1.4
   Nitrite + 3 NADH + 4 H+ → NH4OH + H2O + 3 NAD  (cytosol)
   Genes: mah:MEALZ_2286

2. ATP:carbamate phosphotransferase, EC 2.7.2.2
   Carbamate + ATP ⇌ ADP + Carbamoylphosphate  (cytosol)
   Genes: gva:HMPREF0424_0918 or haxi:HAALTHF_04080n or gva:HMPREF0424_0917

3. reduced ferredoxin:dinitrogen oxidoreductase (ATP-hydrolysing), EC 1.18.6.1
   N2 + 8 Reducedferredoxin + 16 H2O + 16 ATP ⇌ 8 Oxidizedferredoxin + H2 + 16 ADP + 16 Phosphate + 2 NH3 + 6 H+  (cytosol)
   Genes: con:TQ29_04800 or mdv:C5Q96_04625